pentose phosphate pathway (non-oxidative branch) in an organism or community that the file does not name
Subsystem of output_orthofinder_from_LF82 (PaulineGHG/aucomana), a genome-scale metabolic model of an organism or community that the file does not name. It holds 5 reactions and 7 genes.

1. Transketolase 1 (1TRANSKETO-RXN)
   D-sedoheptulose 7-phosphate + D-glyceraldehyde 3-phosphate ⇌ D-ribose 5-phosphate + D-xylulose 5-phosphate  (cytosol)
   Genes: (ECIAI1_3060) or (ECIAI1_2513)

2. ribose-5-phosphate isomerase A (RIB5PISOM-RXN)
   D-ribose 5-phosphate ⇌ D-ribulose 5-phosphate  (cytosol)
   Genes: (ECIAI1_3034) or (ECIAI1_4320)

3. ribulose-phosphate 3-epimerase (RIBULP3EPIM-RXN)
   D-ribulose 5-phosphate ⇌ D-xylulose 5-phosphate  (cytosol)
   Genes: ECIAI1_3524

4. Transketolase 2 (2TRANSKETO-RXN)
   D-erythrose 4-phosphate + D-xylulose 5-phosphate ⇌ β-D-fructofuranose 6-phosphate + D-glyceraldehyde 3-phosphate  (cytosol)
   Genes: ECIAI1_2513

5. Transaldolase B (TRANSALDOL-RXN)
   D-sedoheptulose 7-phosphate + D-glyceraldehyde 3-phosphate ⇌ β-D-fructofuranose 6-phosphate + D-erythrose 4-phosphate  (cytosol)
   Genes: (ECIAI1_0009) or (ECIAI1_2512)